Path2Models BMID000000140601: Lipoic acid metabolism
Organism: Thermodesulfobium narugense DSM 14796
4 reactions and 2 genes.
The model assigns no subsystems; reactions are grouped by the KEGG pathway of their KEGG reaction, so a group may be only a fragment of its pathway. Arrows are two-way because the pipeline did not curate directions.

1. octanoyl-[acp]:sulfur sulfurtransferase, EC 2.8.1.8
   2 5'-deoxyadenosine + 2 L-methionine zwitterion + Lipoyl-[acp] <-> 2 S-adenosyl-L-methionine + 2 a sulfur acceptor + octanoyl-[acyl-carrier protein]  (intracellular)
   Genes: Thena_1147
   KEGG R07768

2. protein N6-(octanoyl)lysine:sulfur sulfurtransferase, EC 2.8.1.8
   2 5'-deoxyadenosine + 2 L-methionine zwitterion + a [lipoyl-carrier protein] N6-lipoyl-L-lysine <-> 2 S-adenosyl-L-methionine + Protein N6-(octanoyl)lysine + 2 a sulfur acceptor  (intracellular)
   Genes: Thena_1147
   KEGG R07767

3. R07771, EC 2.7.7.63
   AMP + a [lipoyl-carrier protein] N6-lipoyl-L-lysine <-> lipoyl-AMP(1-) + apoprotein  (intracellular)
   Genes: Thena_1148
   KEGG R07771

4. ATP:lipoate adenylyltransferase, EC 2.7.7.63
   H(+) + lipoate + ATP <-> diphosphate(3-) + lipoyl-AMP(1-)  (intracellular)
   Genes: Thena_1148
   KEGG R07770